D-Glutamine and D-glutamate metabolism in Shewanella amazonensis (strain ATCC BAA-1098 / SB2B)
Subsystem of Path2Models BMID000000140366, a genome-scale metabolic model of Shewanella amazonensis (strain ATCC BAA-1098 / SB2B). It holds 7 reactions and 20 genes.
The model assigns no subsystems; reactions are grouped by the KEGG pathway of their KEGG reaction, so a group may be only a fragment of its pathway. Arrows are two-way because the pipeline did not curate directions.

- H2O + L-glutamine zwitterion <-> NH4(+) + L-glutamate in the intracellular. L-Glutamine amidohydrolase (EC 1.4.1.13, 1.4.7.1, 3.5.1.2, 3.5.1.38, 4.3.3.6, 6.3.5.4, 6.3.5.5), encoded by Sama_2487 or Sama_1174 or Sama_2644 or Sama_3416 or MetaCyc_GH0T_2186_MONOMER or MetaCyc_GH0T_887_MONOMER or MetaCyc_GH0T_888_MONOMER or MetaCyc_GH0T_2586_MONOMER or MetaCyc_GH0T_2602_MONOMER or MetaCyc_GH0T_2603_MONOMER.
- H2O + NAD(+) + L-glutamate <-> H(+) + NADH(2-) + NH4(+) + 2-oxoglutarate in the intracellular. L-glutamate:NAD+ oxidoreductase (deaminating) (EC 1.4.1.2, 1.4.1.3, 1.4.1.4), encoded by Sama_1592 or Sama_0856 or Sama_0857 or Sama_1733.
- H2O + NADP(+) + L-glutamate <-> H(+) + NH4(+) + 2-oxoglutarate + NADPH in the intracellular. L-Glutamate:NADP+ oxidoreductase (deaminating) (EC 1.4.1.13, 1.4.1.2, 1.4.1.3, 1.4.1.4), encoded by Sama_0856 or Sama_0857 or Sama_1592 or Sama_1733 or MetaCyc_GH0T_887_MONOMER or MetaCyc_GH0T_888_MONOMER.
- NH4(+) + D-glutamate <-> D-glutamine + H2O in the intracellular. D-Glutamine amidohydrolase (EC 3.5.1.2, 3.5.1.35, 3.5.1.38), encoded by Sama_2487.
- L-glutamate <-> D-glutamate in the intracellular. glutamate racemase (EC 5.1.1.3), encoded by Sama_0194 or MetaCyc_GH0T_197_MONOMER.
- H(+) + ADP + phosphate + UDP-N-acetylmuramoyl-L-alanyl-D-glutamate(4-) <-> UDP-N-acetylmuramoyl-L-alaninate(3-) + ATP + D-glutamate in the intracellular. UDP-N-acetylmuramoyl-L-alanine:D-glutamate ligase(ADP-forming) (EC 6.3.2.9), encoded by Sama_0352 or MetaCyc_GH0T_373_MONOMER.
- H(+) + UDP-N-acetylmuramoyl-L-alaninate(3-) + ADP + phosphate <-> ATP + L-alanine zwitterion + UDP-N-acetyl-alpha-D-muramate in the intracellular. UDP-N-acetylmuramate:L-alanine ligase (ADP-forming) (EC 6.3.2.8), encoded by Sama_0355 or MetaCyc_GH0T_376_MONOMER.